One subsystem of lane122s000533_bin.10.p (franciscozorrilla/soil_auxo), a genome-scale metabolic model of an organism or community that the file does not name: 15 reactions and 5 genes.
The model file names no subsystems; reactions are grouped by the subsystem or pathway that their identifiers have in BiGG, VMH, KEGG or MetaCyc, so a group may be only a fragment of its pathway.

reaction | equation | compartment | EC | gene rule | PMID
L-alanine dehydrogenase | L-Alanine + H2O + NAD+ => H+ + NADH + Ammonium + Pyruvate | cytosol | 1.4.1.1 | NODE_1_length_1213536_cov_153_180221_679 | -
Aminopeptidase | Gly asn L + H2O <=> L-Asparagine + Glycine | cytosol | - | - | -
Pyridoxal-5-phosphate synthase | Glyceraldehyde 3-phosphate + L-Glutamine + Alpha-D-Ribose 5-phosphate => L-Glutamate + 3 H2O + H+ + Phosphate + Pyridoxal 5'-phosphate | cytosol | - | NODE_1_length_1213536_cov_153_180221_708 or (NODE_1_length_1213536_cov_153_180221_708 and NODE_1_length_1213536_cov_153_180221_709) | -
Ornithine transacetylase | N2-Acetyl-L-ornithine + L-Glutamate <=> N-Acetyl-L-glutamate + Ornithine | cytosol | 2.3.1.35 | - | -
3-phosphoshikimate 1-carboxyvinyltransferase | Phosphoenolpyruvate + Shikimate 5-phosphate <=> 5-O-(1-Carboxyvinyl)-3-phosphoshikimate + Phosphate | cytosol | - | - | -
Chorismate synthase | 5-O-(1-Carboxyvinyl)-3-phosphoshikimate => Chorismate + Phosphate | cytosol | - | - | -
PUTA3 | L-Glutamate 5-semialdehyde + H2O + NAD+ => L-Glutamate + 2 H+ + NADH | cytosol | 1.2.1.88, 1.5.1.12 | NODE_7_length_113507_cov_229_418593_81 | -
Phosphoserine:homoserine phosphotransferase | L-Homoserine + O-Phospho-L-serine => O-Phospho-L-homoserine + L-Serine | cytosol | - | - | -
Aspartate-semialdehyde dehydrogenase | 4-Phospho-L-aspartate + NADPH + H+ <=> L-Aspartate 4-semialdehyde + NADP+ + Phosphate | cytosol | - | - | -
Carboxyspermidine dehydrogenase | L-Aspartate 4-semialdehyde + H+ + NADPH + Putrescine => Carboxyspermidine + H2O + NADP+ | cytosol | 1.5.1.43 | NODE_2_length_928667_cov_181_761190_765 | -
Carboxynorspermidine decarboxylase | Carboxyspermidine + H+ => CO2 + Spermidine | cytosol | 4.1.1.96 | - | -
Histidinol-phosphatase | H2O + L-Histidinol phosphate => L-Histidinol + Phosphate | cytosol | - | - | -
3-isopropylmalate dehydrogenase | 3-Carboxy-2-hydroxy-4-methylpentanoate + NAD+ => (2S)-2-isopropyl-3-oxosuccinate + H+ + NADH | cytosol | - | - | -
(2S)-2-isopropyl-3-oxosuccinate decarboxylation (spontaneous) | (2S)-2-isopropyl-3-oxosuccinate + H+ => 4-Methyl-2-oxopentanoate + CO2 | cytosol | - | - | -
Phosphoribosyl-ATP pyrophosphatase | H2O + 1-(5-Phosphoribosyl)-ATP => Diphosphate + 1-(5-Phosphoribosyl)-AMP + H+ | cytosol | - | - | -

Genes: NODE_1_length_1213536_cov_153_180221_679, NODE_2_length_928667_cov_181_761190_765, NODE_1_length_1213536_cov_153_180221_708, NODE_1_length_1213536_cov_153_180221_709, NODE_7_length_113507_cov_229_418593_81

Subsystem: Amino Acid Metabolism